Phenylalanine metabolism in Escherichia coli MP021552 7
Subsystem of AGORA2 Escherichia coli MP021552 7, a genome-scale metabolic model of Escherichia coli MP021552 7, version 2.01. It holds 35 reactions and 40 genes.

1. 3-hydroxycinnamate hydroxylase, EC 1.14.13.-
   3-hydroxycinnamic acid + proton + Nicotinamide adenine dinucleotide - reduced + O2 → 2,3-dihydroxicinnamic acid + Water + Nicotinamide adenine dinucleotide  (cytosol)
   Genes: ECMP0215527_RS04860

2. 2,3-dihydroxycinnamate 1,2-dioxygenase, EC 1.13.11.16
   2,3-dihydroxicinnamic acid + O2 → proton + 2-hydroxy-6-ketononatrienedioate  (cytosol)
   Genes: ECMP0215527_RS04865

3. 2-hydroxy-6-ketononotrienedioate hydrolase, EC 3.7.1.14
   Water + 2-hydroxy-6-ketononatrienedioate → Fumarate + proton + 2-Oxopent-4-enoate  (cytosol)
   Genes: ECMP0215527_RS04870

4. 2-oxopent-4-enoate hydratase, EC 4.2.1.80
   Water + 2-Oxopent-4-enoate → 4-Hydroxy-2-oxopentanoate  (cytosol)
   Genes: WP_000160734.1 or ECMP0215527_RS04875

5. 4-hydroxy-2-oxopentanoate aldolase, EC 4.1.3.39
   4-Hydroxy-2-oxopentanoate → Acetaldehyde + Pyruvate  (cytosol)
   Genes: (WP_001678071.1 or ECMP0215527_RS04885) or (WP_001678071.1 or ECMP0215527_RS04885)

6. 3-(3-hydroxy-phenyl)propionate hydroxylase, EC 1.14.13.-
   3-(3-hydroxy-phenyl)propionate + proton + Nicotinamide adenine dinucleotide - reduced + O2 → 3-(2,3-Dihydroxyphenyl)propanoate + Water + Nicotinamide adenine dinucleotide  (cytosol)
   Genes: ECMP0215527_RS04860

7. 2,3-dihydroxypheylpropionate 1,2-dioxygenase, EC 1.13.11.16
   3-(2,3-Dihydroxyphenyl)propanoate + O2 → proton + 2-Hydroxy-6-oxonona-2,4-diene-1,9-dioate  (cytosol)
   Genes: ECMP0215527_RS04865

8. 2-hydroxy-6-ketonona-2,4-dienedioic acid hydrolase, EC 3.7.1.-
   Water + 2-Hydroxy-6-oxonona-2,4-diene-1,9-dioate → proton + 2-Oxopent-4-enoate + Succinate  (cytosol)
   Genes: ECMP0215527_RS04870

9. Cinnamate dioxygenase, EC 1.14.12.19, 1.14.12.-
   trans-Cinnamate + proton + Nicotinamide adenine dinucleotide - reduced + O2 → cis-3-(3-carboxyethenyl)-3,5-cyclohexadiene-1,2-diol + Nicotinamide adenine dinucleotide  (cytosol)
   Genes: ECMP0215527_RS17610 or ECMP0215527_RS17615

10. 2,3-dihydroxycinnamate dehydrogenase, EC 1.3.1.87
   cis-3-(3-carboxyethenyl)-3,5-cyclohexadiene-1,2-diol + Nicotinamide adenine dinucleotide → 2,3-dihydroxicinnamic acid + proton + Nicotinamide adenine dinucleotide - reduced  (cytosol)
   Genes: ECMP0215527_RS17625

11. 3-deoxy-D-arabino-heptulosonate 7-phosphate synthetase, EC 4.1.2.15
   D-Erythrose 4-phosphate + Water + Phosphoenolpyruvate → 2-Dehydro-3-deoxy-D-arabino-heptonate 7-phosphate + hydrogenphosphate  (cytosol)
   Genes: (ECMP0215527_RS13175 or ECMP0215527_RS06995 or ECMP0215527_RS17955) and unknown genes

12. 3-dehydroquinate synthase, EC 4.2.3.4
   2-Dehydro-3-deoxy-D-arabino-heptonate 7-phosphate → 3-Dehydroquinate + hydrogenphosphate  (cytosol)
   Genes: ECMP0215527_RS22335 or WP_000439841.1

13. 3-dehydroquinate dehydratase, irreversible, EC 4.2.1.10
   3-Dehydroquinate → 3-Dehydroshikimate + Water  (cytosol)
   Genes: ECMP0215527_RS13110

14. shikimate dehydrogenase, EC 1.1.1.25
   3-Dehydroshikimate + proton + Nicotinamide adenine dinucleotide phosphate - reduced ⇌ Nicotinamide adenine dinucleotide phosphate + Shikimate  (cytosol)
   Genes: ECMP0215527_RS21785 or ECMP0215527_RS13105 or WP_000451239.1 or WP_000383469.1

15. shikimate:NAD+ 3-oxidoreductase
   Nicotinamide adenine dinucleotide + Shikimate ⇌ 3-Dehydroshikimate + proton + Nicotinamide adenine dinucleotide - reduced  (cytosol)
   Genes: WP_000383469.1

16. shikimate kinase, EC 2.7.1.71
   ATP + Shikimate → ADP + proton + Shikimate 5-phosphate  (cytosol)
   Genes: 1116132.3.4419_1.peg

17. 3-phosphoshikimate 1-carboxyvinyltransferase, EC 2.5.1.19
   Phosphoenolpyruvate + Shikimate 5-phosphate ⇌ 5-O-(1-Carboxyvinyl)-3-phosphoshikimate + hydrogenphosphate  (cytosol)
   Genes: 1116132.3.1654_6.peg

18. chorismate synthase, EC 4.2.3.5
   5-O-(1-Carboxyvinyl)-3-phosphoshikimate → chorismate + hydrogenphosphate  (cytosol)
   Genes: 1116132.3.3287_9.peg

19. chorismate mutase, EC 5.4.99.5
   chorismate → Prephenate  (cytosol)
   Genes: 1116132.3.3541_10_13.peg or 1116132.3.3542_10_23.peg

20. L-arogenate aminotransferase
   L-Arogenate + 2-Oxoglutarate ⇌ L-glutamate + Prephenate  (cytosol)
   Genes: WP_032283937.1 or ECMP0215527_RS20755

21. 3,4-Dihydroxy-L-phenylalanine:2-oxoglutarate aminotransferase
   2 L-dopa + 2 2-Oxoglutarate ⇌ 2 3-(4-hydroxyphenyl)pyruvate + 2 L-glutamate + O2  (cytosol)
   Genes: WP_001678430.1

22. Phenylalanine Transaminase, EC 2.6.1.1, 2.6.1.42, 2.6.1.5, 2.6.1.57, 2.6.1.58, 2.6.1.9
   2-Oxoglutarate + L-phenylalanine ⇌ L-glutamate + keto-phenylpyruvate  (cytosol)
   Genes: 1116132.3.1674_21.peg or 1116132.3.1920_16.peg or 1116132.3.2944_20.peg or 1116132.3.5514_21.peg

23. Phenylpyruvate:Oxygen Oxidoreductase (Hydroxylating, Decarboxylating), EC 1.13.11.27
   O2 + keto-phenylpyruvate → 2-Hydroxyphenylacetate + Carbon dioxide  (cytosol)
   Genes: ECMP0215527_RS26895 or ECMP0215527_RS26895

24. L-arogenate:2-oxoglutarate aminotransferase, EC 2.6.1.57
   L-Arogenate + Oxaloacetate ⇌ L-aspartate + Prephenate  (cytosol)
   Genes: 1116132.3.1674_21.peg or 1116132.3.1920_16.peg or 1116132.3.2944_20.peg or 1116132.3.5514_21.peg

25. prephenate dehydratase, EC 4.2.1.51
   proton + Prephenate → Carbon dioxide + Water + keto-phenylpyruvate  (cytosol)
   Genes: 1116132.3.3541_10_13.peg

26. L-quinate:NADP+ 3-oxidoreductase
   Nicotinamide adenine dinucleotide phosphate + Quinate ⇌ 3-Dehydroquinate + proton + Nicotinamide adenine dinucleotide phosphate - reduced  (cytosol)
   Genes: WP_000383469.1

27. Quinate:NAD+ 5-oxidoreductase
   Nicotinamide adenine dinucleotide + Quinate ⇌ 3-Dehydroquinate + proton + Nicotinamide adenine dinucleotide - reduced  (cytosol)
   Genes: WP_000383469.1

28. Melilotate 3-monooxygenase, EC 1.14.13.4
   proton + Melilotate + Nicotinamide adenine dinucleotide - reduced + O2 → 3-(2,3-Dihydroxyphenyl)propanoate + Water + Nicotinamide adenine dinucleotide  (cytosol)
   Genes: ECMP0215527_RS04860

29. L-Phenylalanine Carboxy-Lyase, EC 4.1.1.28, 4.1.1.53
   proton + L-phenylalanine → Carbon dioxide + 2-phenylethanamine  (cytosol)
   Genes: WP_001005579.1 or ECMP0215527_RS25540

30. Phenylpropanoate Dioxygenase, EC 1.14.12.19
   proton + Nicotinamide adenine dinucleotide - reduced + O2 + Phenylpropanoate → cis-3-(3-carboxyethyl)-3,5-cyclohexadiene-1,2-diol + Nicotinamide adenine dinucleotide  (cytosol)
   Genes: ECMP0215527_RS17610 or ECMP0215527_RS17615 or (ECMP0215527_RS17630 and ECMP0215527_RS17620)

31. 2,3-dihydroxyphenylpropionate dehydrogenase, EC 1.3.1.87
   cis-3-(3-carboxyethyl)-3,5-cyclohexadiene-1,2-diol + Nicotinamide adenine dinucleotide → 3-(2,3-Dihydroxyphenyl)propanoate + proton + Nicotinamide adenine dinucleotide - reduced  (cytosol)
   Genes: ECMP0215527_RS17625

32. Phenylacetaldehyde:NAD+ Oxidoreductase Phenylalanine Metabolism Styrene Degradation, EC 1.2.1.5
   Water + Nicotinamide adenine dinucleotide + phenylacetaldehyde → 2 proton + Nicotinamide adenine dinucleotide - reduced + phenylacetate  (cytosol)
   Genes: WP_001678732.1 or ECMP0215527_RS11530

33. Phenylacetate Coenzyme A Ligase, EC 6.2.1.30
   ATP + Coenzyme A + phenylacetate → AMP + phenylacetyl-CoA(4-) + Diphosphate  (cytosol)
   Genes: ECMP0215527_RS11595

34. predicted multicomponent oxygenase/reductase subunit for phenylacetic acid degradation, EC 1.14.13.149
   Water + O2 + phenylacetyl-CoA(4-) → cis-dihydrodiol derivative of phenylacetyl-CoA  (cytosol)

35. Beta-ketoadipyl-CoA thiolase, EC 2.3.1.16
   Coenzyme A + cis-dihydrodiol derivative of phenylacetyl-CoA + Water → Acetyl-CoA + 3-hydroxyadipyl-CoA  (cytosol)

Genes: ECMP0215527_RS04860, 1116132.3.3541_10_13.peg, 1116132.3.3542_10_23.peg, 1116132.3.3287_9.peg, ECMP0215527_RS17610, ECMP0215527_RS17615, ECMP0215527_RS13175, ECMP0215527_RS06995, ECMP0215527_RS17955, ECMP0215527_RS17625, ECMP0215527_RS04865, WP_001678430.1, ECMP0215527_RS22335, WP_000439841.1, ECMP0215527_RS13110, ECMP0215527_RS04870, WP_001678071.1, ECMP0215527_RS04885, WP_032283937.1, ECMP0215527_RS20755, 1116132.3.1674_21.peg, 1116132.3.1920_16.peg, 1116132.3.2944_20.peg, 1116132.3.5514_21.peg, WP_000160734.1, ECMP0215527_RS04875, ECMP0215527_RS11595, WP_001005579.1, ECMP0215527_RS25540, ECMP0215527_RS26895, ECMP0215527_RS17630, ECMP0215527_RS17620, 1116132.3.1654_6.peg, WP_000383469.1, ECMP0215527_RS21785, ECMP0215527_RS13105, WP_000451239.1, 1116132.3.4419_1.peg, WP_001678732.1, ECMP0215527_RS11530